One subsystem of Model Exported from COBRA Toolbox (CarolinSchulte/bacteroid-metabolism), a genome-scale metabolic model of an organism or community that the file does not name: 4 reactions and 3 genes.

1. pyrophosphatase, EC 3.6.1.1
   H2O + PPi => 2 Phosphate + H+  (cytosol_0)
   Genes: RL_RS23210
   Note: Ppa identified in bacteroid proteome, gene essential for growth on complete media according to Wheatley et al. 2020

2. polyphosphate kinase - reaction 1, EC 2.7.4.1
   ATP + PPi <=> ADP + H+ + Triphosphate  (cytosol_0)
   Genes: RL_RS08285
   Note: Ppk identified in bacteroid proteome

3. exopolyphosphatase, EC 3.6.1.25
   H2O + Triphosphate => Phosphate + PPi  (cytosol_0)
   Genes: RL_RS08290
   Note: ppx essential for symbiosis formation according to Wheatley et al. 2020

4. polyphosphate kinase - reaction 2, EC 2.7.4.1
   ATP + Phosphate => ADP + PPi  (cytosol_0)
   Genes: RL_RS08285
   Note: Ppk identified in bacteroid proteome

Subsystem: Polyphosphate